One subsystem of SRR9220259.asm1 (Gibbons-Lab/2021_microbiome_course_data), a genome-scale metabolic model of an organism or community that the file does not name: 14 reactions and 19 genes.
The model file names no subsystems; reactions are grouped by the subsystem or pathway that their identifiers have in BiGG, VMH, KEGG or MetaCyc, so a group may be only a fragment of its pathway.

- Butanol + Nicotinamide adenine dinucleotide phosphate -> Butanal + H+ + Nicotinamide adenine dinucleotide phosphate - reduced in the cytosol. Alcohol dehydrogenase (butanol) NADP depnedent (EC 1.1.1.-, 1.1.1.1, 1.1.1.188, 1.1.1.2, 1.1.1.21), encoded by k141_13_48. KEGG R03545; MetaNetX MNXR95729.
- Butanal + H+ + Nicotinamide adenine dinucleotide - reduced <-> 1-Butanol + Nicotinamide adenine dinucleotide in the cytosol. Butanol synthase (EC 1.1.1.-), encoded by k141_13_48 or k141_204_78 or k141_208_5 or k141_220_39 or k141_77_1. Rhea 33199, 33200; KEGG R03544; MetaNetX MNXR95728.
- Butanal + H+ + Nicotinamide adenine dinucleotide phosphate - reduced -> 1-Butanol + Nicotinamide adenine dinucleotide phosphate in the cytosol. Butanol synthase (NADPH) (EC 1.1.1.-, 1.1.1.1, 1.1.1.188, 1.1.1.2, 1.1.1.21), encoded by k141_13_48 or k141_192_11. KEGG R03545; MetaNetX MNXR95729.
- (R)-3-Hydroxybutanoate + Nicotinamide adenine dinucleotide <-> Acetoacetate + H+ + Nicotinamide adenine dinucleotide - reduced in the cytosol. 3-HYDROXYBUTYRATE-DEHYDROGENASE-RXN (EC 1.1.1.30), encoded by k141_254_23. Rhea 20521, 20522; KEGG R01361; MetaNetX MNXR96232.
- Butanoyl-CoA + H+ + Nicotinamide adenine dinucleotide phosphate - reduced -> Butanal + Coenzyme A + Nicotinamide adenine dinucleotide phosphate in the cytosol. BNOCA, encoded by k141_13_48.
- Butanoyl-CoA + H+ + Nicotinamide adenine dinucleotide - reduced -> Butanal + Coenzyme A + Nicotinamide adenine dinucleotide in the cytosol. Butyryl-coA reductase (NADH) (EC 1.2.1.10, 1.2.1.57, 1.2.1.87), encoded by k141_13_48. Rhea 22968, 22969; KEGG R01172; MetaNetX MNXR96320.
- R R 2 3 Butanediol + Nicotinamide adenine dinucleotide <-> R Acetoin + H+ + Nicotinamide adenine dinucleotide - reduced in the cytosol. R R  butanediol dehydrogenase (EC 1.1.1.4), encoded by k141_106_32 or k141_113_54 or k141_256_47 or k141_41_82. MetaNetX MNXR96327.
- R Acetoin + Nicotinamide adenine dinucleotide -> Diacetyl + H+ + Nicotinamide adenine dinucleotide - reduced in the cytosol. Acetoin dehydrogenase (EC 1.1.1.303), encoded by k141_204_78 or k141_254_23. Rhea 22900, 22901; KEGG R02855; MetaNetX MNXR95419.
- Diacetyl + Nicotinamide adenine dinucleotide - reduced + H+ -> R Acetoin + Nicotinamide adenine dinucleotide in the cytosol. ACTD_1, encoded by k141_195_51.
- R Acetoin + Nicotinamide adenine dinucleotide phosphate -> Diacetyl + H+ + Nicotinamide adenine dinucleotide phosphate - reduced in the cytosol. Acetoin dehydrogenase, encoded by k141_204_78 or k141_254_23. KEGG R02856; MetaNetX MNXR95421.
- Diacetyl + Nicotinamide adenine dinucleotide - reduced + H+ -> S-acetoin + Nicotinamide adenine dinucleotide in the cytosol. SAOR, encoded by k141_195_51.
- Acetaldehyde + Acetyl-CoA + H+ + Nicotinamide adenine dinucleotide - reduced <-> S-acetoin + Coenzyme A + Nicotinamide adenine dinucleotide in the cytosol. AAAN, encoded by k141_7_69.
- CO2 + H2O <-> H+ + Bicarbonate in the cytosol. HCO3 equilibration reaction (EC 4.2.1.1), encoded by k141_203_11 or k141_65_11 (can also be spontaneous). Rhea 10748, 10749; KEGG R00132, R10092; MetaNetX MNXR100482.
- Hydroxymethylglutaryl CoA -> Acetoacetate + Acetyl-CoA in the cytosol. HMGL_2, encoded by k141_255_75 or k141_75_5 or k141_78_91 or k141_96_78.

Genes: k141_7_69, k141_204_78, k141_254_23, k141_195_51, k141_13_48, k141_106_32, k141_113_54, k141_256_47, k141_41_82, k141_208_5, k141_220_39, k141_77_1, k141_192_11, k141_203_11, k141_65_11, k141_255_75, k141_75_5, k141_78_91, k141_96_78

Subsystem: Butanoate metabolism